A KEGG organism pathway
Organism: Acinetobacter sp. TTH0-4 (Prokaryotes > Bacteria > other Gammaproteobacteria > Acinetobacter)
Derived from the reference map by orthology, which does not show that the pathway is active here.

Reactions:
- UDP-N-acetyl-alpha-D-glucosamine => UDP-N-acetyl-3-(1-carboxyvinyl)-D-glucosamine. Phosphoenolpyruvate + UDP-N-acetyl-alpha-D-glucosamine <=> UDP-N-acetyl-3-(1-carboxyvinyl)-D-glucosamine + Orthophosphate (R00660, EC 2.5.1.7). Catalysed by UDP-N-acetylglucosamine 1-carboxyvinyltransferase: AMQ28_05145.
- UDP-N-acetyl-3-(1-carboxyvinyl)-D-glucosamine => UDP-N-acetylmuramate. UDP-N-acetylmuramate + NAD+ <=> UDP-N-acetyl-3-(1-carboxyvinyl)-D-glucosamine + NADH + H+ (R03191, EC 1.3.1.98). Catalysed by UDP-N-acetylmuramate dehydrogenase: AMQ28_01470.
- UDP-N-acetylmuramate => UDP-N-acetylmuramoyl-L-alanine. ATP + UDP-N-acetylmuramate + L-Alanine <=> ADP + Orthophosphate + UDP-N-acetylmuramoyl-L-alanine (R03193, EC 6.3.2.8). Catalysed by UDP-N-acetylmuramate--alanine ligase: murC (AMQ28_08615).
- UDP-N-acetylmuramoyl-L-alanine => UDP-N-acetylmuramoyl-L-alanyl-D-glutamate. ATP + UDP-N-acetylmuramoyl-L-alanine + D-Glutamate <=> ADP + Orthophosphate + UDP-N-acetylmuramoyl-L-alanyl-D-glutamate (R02783, EC 6.3.2.9). Catalysed by UDP-N-acetylmuramoylalanine--D-glutamate ligase: murD (AMQ28_06745).
- UDP-N-acetylmuramoyl-L-alanyl-gamma-D-glutamyl-L-lysine + D-Alanyl-D-alanine => UDPMurNAc(oyl-L-Ala-D-gamma-Glu-L-Lys-D-Ala-D-Ala). ATP + UDP-N-acetylmuramoyl-L-alanyl-gamma-D-glutamyl-L-lysine + D-Alanyl-D-alanine <=> ADP + Orthophosphate + UDPMurNAc(oyl-L-Ala-D-gamma-Glu-L-Lys-D-Ala-D-Ala) (R04573, EC 6.3.2.10). Catalysed by UDP-N-acetylmuramoyl-tripeptide--D-alanyl-D-alanine ligase: AMQ28_09700.
- UDPMurNAc(oyl-L-Ala-D-gamma-Glu-L-Lys-D-Ala-D-Ala) + di-trans,poly-cis-Undecaprenyl phosphate => MurAc(oyl-L-Ala-D-gamma-Glu-L-Lys-D-Ala-D-Ala)-diphospho-undecaprenol. UDPMurNAc(oyl-L-Ala-D-gamma-Glu-L-Lys-D-Ala-D-Ala) + di-trans,poly-cis-Undecaprenyl phosphate <=> UMP + MurAc(oyl-L-Ala-D-gamma-Glu-L-Lys-D-Ala-D-Ala)-diphospho-undecaprenol (R05629, EC 2.7.8.13). Catalysed by phospho-N-acetylmuramoyl-pentapeptide-transferase: AMQ28_09705.
- MurAc(oyl-L-Ala-D-gamma-Glu-L-Lys-D-Ala-D-Ala)-diphospho-undecaprenol => Undecaprenyl-diphospho-N-acetylmuramoyl-(N-acetylglucosamine)-L-alanyl-gamma-D-glutamyl-L-lysyl-D-alanyl-D-alanine. MurAc(oyl-L-Ala-D-gamma-Glu-L-Lys-D-Ala-D-Ala)-diphospho-undecaprenol + UDP-N-acetyl-alpha-D-glucosamine <=> Undecaprenyl-diphospho-N-acetylmuramoyl-(N-acetylglucosamine)-L-alanyl-gamma-D-glutamyl-L-lysyl-D-alanyl-D-alanine + UDP (R05662, EC 2.4.1.227). Catalysed by UDP-N-acetylglucosamine--N-acetylmuramyl-(pentapeptide) pyrophosphoryl-undecaprenol N-acetylglucosamine transferase: murG (AMQ28_08610).
- UDP-N-acetylmuramoyl-L-alanyl-D-glutamate => UDP-N-acetylmuramoyl-L-alanyl-gamma-D-glutamyl-meso-2,6-diaminopimelate. ATP + UDP-N-acetylmuramoyl-L-alanyl-D-glutamate + meso-2,6-Diaminoheptanedioate <=> ADP + Orthophosphate + UDP-N-acetylmuramoyl-L-alanyl-gamma-D-glutamyl-meso-2,6-diaminopimelate (R02788, EC 6.3.2.13). Catalysed by UDP-N-acetylmuramoyl-L-alanyl-D-glutamate--2,6-diaminopimelate ligase: AMQ28_09695.
- UDP-N-acetylmuramoyl-L-alanyl-gamma-D-glutamyl-meso-2,6-diaminopimelate + D-Alanyl-D-alanine => UDP-N-acetylmuramoyl-L-alanyl-D-glutamyl-6-carboxy-L-lysyl-D-alanyl-D-alanine. ATP + UDP-N-acetylmuramoyl-L-alanyl-gamma-D-glutamyl-meso-2,6-diaminopimelate + D-Alanyl-D-alanine <=> ADP + Orthophosphate + UDP-N-acetylmuramoyl-L-alanyl-D-glutamyl-6-carboxy-L-lysyl-D-alanyl-D-alanine (R04617, EC 6.3.2.10). Catalysed by UDP-N-acetylmuramoyl-tripeptide--D-alanyl-D-alanine ligase: AMQ28_09700.
- UDP-N-acetylmuramoyl-L-alanyl-D-glutamyl-6-carboxy-L-lysyl-D-alanyl-D-alanine + di-trans,poly-cis-Undecaprenyl phosphate => Undecaprenyl-diphospho-N-acetylmuramoyl-L-alanyl-D-glutamyl-meso-2,6-diaminopimeloyl-D-alanyl-D-alanine. UDP-N-acetylmuramoyl-L-alanyl-D-glutamyl-6-carboxy-L-lysyl-D-alanyl-D-alanine + di-trans,poly-cis-Undecaprenyl phosphate <=> UMP + Undecaprenyl-diphospho-N-acetylmuramoyl-L-alanyl-D-glutamyl-meso-2,6-diaminopimeloyl-D-alanyl-D-alanine (R05630, EC 2.7.8.13). Catalysed by phospho-N-acetylmuramoyl-pentapeptide-transferase: AMQ28_09705.
- Undecaprenyl-diphospho-N-acetylmuramoyl-L-alanyl-D-glutamyl-meso-2,6-diaminopimeloyl-D-alanyl-D-alanine => Undecaprenyl-diphospho-N-acetylmuramoyl-(N-acetylglucosamine)-L-alanyl-D-glutamyl-meso-2,6-diaminopimeloyl-D-alanyl-D-alanine. Undecaprenyl-diphospho-N-acetylmuramoyl-L-alanyl-D-glutamyl-meso-2,6-diaminopimeloyl-D-alanyl-D-alanine + UDP-N-acetyl-alpha-D-glucosamine <=> Undecaprenyl-diphospho-N-acetylmuramoyl-(N-acetylglucosamine)-L-alanyl-D-glutamyl-meso-2,6-diaminopimeloyl-D-alanyl-D-alanine + UDP (R05032, EC 2.4.1.227). Catalysed by UDP-N-acetylglucosamine--N-acetylmuramyl-(pentapeptide) pyrophosphoryl-undecaprenol N-acetylglucosamine transferase: murG.
- UDP-N-acetyl-3-(1-carboxyvinyl)-D-glucosamine => UDP-N-acetylmuramate. UDP-N-acetylmuramate + NADP+ <=> UDP-N-acetyl-3-(1-carboxyvinyl)-D-glucosamine + NADPH + H+ (R03192, EC 1.3.1.98). Catalysed by UDP-N-acetylmuramate dehydrogenase: AMQ28_01470.
- D-Alanine <=> D-Alanyl-D-alanine. ATP + 2 D-Alanine <=> ADP + Orthophosphate + D-Alanyl-D-alanine (R01150, EC 6.3.2.4). Catalysed by D-alanine-D-alanine ligase: AMQ28_08620.
- trans,trans-Farnesyl diphosphate => di-trans,poly-cis-Undecaprenyl diphosphate. trans,trans-Farnesyl diphosphate + 8 Isopentenyl diphosphate <=> di-trans,poly-cis-Undecaprenyl diphosphate + 8 Diphosphate (R06447, EC 2.5.1.31). Catalysed by undecaprenyl diphosphate synthase: AMQ28_13830.
- di-trans,poly-cis-Undecaprenyl diphosphate => di-trans,poly-cis-Undecaprenyl phosphate. di-trans,poly-cis-Undecaprenyl diphosphate + H2O <=> di-trans,poly-cis-Undecaprenyl phosphate + Orthophosphate (R05627, EC 3.6.1.27). Catalysed by undecaprenyl-diphosphatase: AMQ28_05070; undecaprenyl-diphosphatase: AMQ28_05790, AMQ28_02815.

Other genes on the map:
- AMQ28_03850: peptidoglycan transglycosylase [K03814; EC 2.4.99.28]
- AMQ28_09715: penicillin-binding protein [K05366; EC 2.4.99.28, 3.4.16.4]
- AMQ28_02515: penicillin-binding protein [K05365; EC 2.4.99.28, 3.4.16.4]
- AMQ28_12390: penicillin-binding protein [K05515; EC 3.4.16.4]
- AMQ28_09690: peptide ABC transporter permease [K03587; EC 3.4.16.4]
- AMQ28_02730: D-alanyl-D-alanine carboxypeptidase [K07258; EC 3.4.16.4]
- AMQ28_12970: D-alanyl-D-alanine carboxypeptidase [K07258; EC 3.4.16.4]

Compounds on the reference map, across all species:
UDP-N-acetyl-alpha-D-glucosamine; D-Alanine; trans,trans-Farnesyl diphosphate; UDP-N-acetylmuramoyl-L-alanyl-D-glutamate; D-Alanyl-D-alanine; UDP-N-acetylmuramate; UDP-N-acetylmuramoyl-L-alanine; di-trans,poly-cis-Undecaprenyl diphosphate; UDP-N-acetyl-3-(1-carboxyvinyl)-D-glucosamine; UDPMurNAc(oyl-L-Ala-D-gamma-Glu-L-Lys-D-Ala-D-Ala); MurAc(oyl-L-Ala-D-gamma-Glu-L-Lys-D-Ala-D-Ala)-diphospho-undecaprenol; UDP-N-acetylmuramoyl-L-alanyl-gamma-D-glutamyl-meso-2,6-diaminopimelate; UDP-N-acetylmuramoyl-L-alanyl-D-glutamyl-6-carboxy-L-lysyl-D-alanyl-D-alanine; UDP-N-acetylmuramoyl-L-alanyl-gamma-D-glutamyl-L-lysine; Undecaprenyl-diphospho-N-acetylmuramoyl-(N-acetylglucosamine)-L-alanyl-gamma-D-glutamyl-L-lysyl-D-alanyl-D-alanine; Undecaprenyl-diphospho-N-acetylmuramoyl-(N-acetylglucosamine)-L-alanyl-D-isoglutaminyl-L-lysyl-D-alanyl-D-alanine; Undecaprenyl-diphospho-N-acetylmuramoyl-(N-acetylglucosamine)-L-alanyl-D-isoglutaminyl-L-lysyl-(glycyl)5-D-alanyl-D-alanine; Crosslinked peptidoglycan; Undecaprenyl-diphospho-N-acetylmuramoyl-L-alanyl-D-glutamyl-meso-2,6-diaminopimeloyl-D-alanyl-D-alanine; Undecaprenyl-diphospho-N-acetylmuramoyl-(N-acetylglucosamine)-L-alanyl-D-glutamyl-meso-2,6-diaminopimeloyl-D-alanyl-D-alanine; Undecaprenyl-diphospho-N-acetylmuramoyl-(N-acetylglucosamine)-L-alanyl-D-isoglutaminyl-L-lysyl-(glycyl)-D-alanyl-D-alanine; Undecaprenyl-diphospho-N-acetylmuramoyl-(N-acetylglucosamine)-L-alanyl-D-isoglutaminyl-L-lysyl-(glycyl)3-D-alanyl-D-alanine; Undecaprenyl-diphospho-N-acetylmuramoyl-(N-acetylglucosamine)-L-alanyl-gamma-D-glutamyl-L-lysyl-(L-alanyl-L-alanyl)-D-alanyl-D-alanine; Undecaprenyl-diphospho-N-acetylmuramoyl-(N-acetylglucosamine)-L-alanyl-gamma-D-glutamyl-L-lysyl-(L-alanyl)-D-alanyl-D-alanine; di-trans,poly-cis-Undecaprenyl phosphate; di-trans,poly-cis-Undecaprenol; UDP-N-acetyl-alpha-D-muramoyl-L-alanyl-L-glutamate

This pathway is Peptidoglycan biosynthesis - Acinetobacter sp. TTH0-4.
KEGG pathway att00550
Class: Metabolism > Glycan biosynthesis and metabolism

Peptidoglycan is a macromolecule made of long aminosugar strands cross-linked by short peptides. It forms the cell wall in bacteria surrounding the cytoplasmic membrane. The glycan strands are typically comprised of repeating N-acetylglucosamine (GlcNAc) and N-acetylmuramic acid (MurNAc) disaccharides. Each MurNAc is linked to a peptide of three to five amino acid residues. Disaccharide subunits are first assembled on the cytoplasmic side of the bacterial membrane on a polyisoprenoid anchor (lipid I and II). Polymerization of disaccharide subunits by transglycosylases and cross-linking of glycan strands by transpeptidases occur on the other side of the membrane. Bacterial cell wall biosynthesis inhibitors form a major class of antibiotics.

Related pathways:
- D-Amino acid metabolism; Amino sugar and nucleotide sugar metabolism; Terpenoid backbone biosynthesis
